Path2Models BMID000000140233: Amino sugar and nucleotide sugar metabolism
Organism: Thauera sp. (strain MZ1T)
37 reactions and 56 genes.
The model assigns no subsystems; reactions are grouped by the KEGG pathway of their KEGG reaction, so a group may be only a fragment of its pathway. Arrows are two-way because the pipeline did not curate directions.

1. UDP-glucose 4-epimerase, EC 5.1.3.2
   UDP-D-glucose(2-) ⇌ UDP-alpha-D-galactose  (intracellular)
   Genes: Tmz1t_3310 or MetaCyc_GHEJ_3264_MONOMER

2. UDP-glucose:alpha-D-galactose-1-phosphate uridylyltransferase, EC 2.7.7.12
   alpha-D-galactose 1-phosphate(2-) + UDP-D-glucose(2-) ⇌ alpha-D-glucose 1-phosphate(2-) + UDP-alpha-D-galactose  (intracellular)

3. alpha-D-Glucose 1-phosphate 1,6-phosphomutase, EC 5.4.2.10, 5.4.2.2, 5.4.2.5, 5.4.2.6, 5.4.2.8
   alpha-D-glucose 6-phosphate(2-) ⇌ alpha-D-glucose 1-phosphate(2-)  (intracellular)
   Genes: Tmz1t_1206 or Tmz1t_2749 or MetaCyc_GHEJ_2687_MONOMER or MetaCyc_GHEJ_3779_MONOMER

4. UTP:alpha-D-glucose-1-phosphate uridylyltransferase, EC 2.7.7.9
   H(+) + diphosphate(3-) + UDP-D-glucose(2-) ⇌ H(+) + UTP (3-) + alpha-D-glucose 1-phosphate(2-)  (intracellular)
   Genes: Tmz1t_2189 or MetaCyc_GHEJ_2221_MONOMER

5. CTP:alpha-D-glucose-1-phosphate cytidylyltransferase, EC 2.7.7.33
   H(+) + diphosphate(3-) + CDP-D-glucose(2-) ⇌ H(+) + CTP(3-) + alpha-D-glucose 1-phosphate(2-)  (intracellular)
   Genes: Tmz1t_2875 or MetaCyc_GHEJ_2813_MONOMER

6. ATP:alpha-D-glucose-1-phosphate adenylyltransferase, EC 2.7.7.27
   H(+) + ATP + alpha-D-glucose 1-phosphate(2-) ⇌ diphosphate(3-) + ADP-D-glucose  (intracellular)
   Genes: Tmz1t_2044 or MetaCyc_GHEJ_2075_MONOMER

7. GTP:alpha-D-mannose-1-phosphate guanylyltransferase, EC 2.7.7.13
   H(+) + GTP + alpha-D-mannose 1-phosphate(2-) ⇌ diphosphate(3-) + GDP-alpha-D-mannose  (intracellular)
   Genes: Tmz1t_2137 or MetaCyc_GHEJ_2169_MONOMER

8. GDP:D-mannose-1-phosphate guanylyltransferase, EC 2.7.7.22
   H(+) + GDP-alpha-D-mannose + phosphate ⇌ H(+) + GDP(2-) + alpha-D-mannose 1-phosphate(2-)  (intracellular)
   Genes: Tmz1t_2137

9. D-mannose 6-phosphate 1,6-phosphomutase, EC 5.4.2.8
   alpha-D-mannose 1-phosphate(2-) ⇌ D-mannopyranose 6-phosphate(2-)  (intracellular)
   Genes: Tmz1t_1206 or Tmz1t_3809 or MetaCyc_GHEJ_1215_MONOMER

10. D-mannose-6-phosphate aldose-ketose-isomerase, EC 5.3.1.8
   beta-D-fructofuranose 6-phosphate(2-) ⇌ D-mannopyranose 6-phosphate(2-)  (intracellular)
   Genes: Tmz1t_2137 or MetaCyc_GHEJ_2169_MONOMER

11. UTP:N-acetyl-alpha-D-glucosamine-1-phosphate uridylyltransferase, EC 2.7.7.23
   H(+) + diphosphate(3-) + UDP-N-acetyl-alpha-D-glucosamine(2-) ⇌ H(+) + UTP (3-) + N-acetyl-alpha-D-glucosamine 1-phosphate(2-)  (intracellular)
   Genes: Tmz1t_3606 or MetaCyc_GHEJ_3569_MONOMER

12. Acetyl-CoA:D-glucosamine-1-phosphate N-acetyltransferase, EC 2.3.1.157
   H(+) + CoA + N-acetyl-alpha-D-glucosamine 1-phosphate(2-) ⇌ acetyl-CoA(4-) + alpha-D-glucosamine 1-phosphate(1-)  (intracellular)
   Genes: Tmz1t_3606 or MetaCyc_GHEJ_3569_MONOMER

13. D-Glucosamine 1-phosphate 1,6-phosphomutase, EC 5.4.2.10, 5.4.2.2
   alpha-D-glucosamine 1-phosphate(1-) ⇌ 2-ammonio-2-deoxy-D-glucopyranose 6-phosphate(1-)  (intracellular)
   Genes: Tmz1t_1738 or MetaCyc_GHEJ_1756_MONOMER

14. L-glutamine:D-fructose-6-phosphate isomerase (deaminating), EC 2.6.1.16
   L-glutamine zwitterion + beta-D-fructofuranose 6-phosphate(2-) ⇌ 2-ammonio-2-deoxy-D-glucopyranose 6-phosphate(1-) + L-glutamate  (intracellular)
   Genes: Tmz1t_3605 or Tmz1t_0689 or MetaCyc_GHEJ_3568_MONOMER

15. D-glucosamine-6-phosphate aminohydrolase (ketol isomerizing), EC 3.5.99.6
   H2O + 2-ammonio-2-deoxy-D-glucopyranose 6-phosphate(1-) ⇌ NH4(+) + beta-D-fructofuranose 6-phosphate(2-)  (intracellular)
   Genes: Tmz1t_0689 or Tmz1t_3605

16. alpha-D-Glucose 6-phosphate ketol-isomerase, EC 5.3.1.9
   beta-D-fructofuranose 6-phosphate(2-) ⇌ alpha-D-glucose 6-phosphate(2-)  (intracellular)
   Genes: Tmz1t_2030 or MetaCyc_GHEJ_2057_MONOMER

17. ATP:alpha-D-glucose 6-phosphotransferase, EC 2.7.1.1, 2.7.1.2
   H(+) + alpha-D-glucose 6-phosphate(2-) + ADP ⇌ ATP + alpha-D-glucose  (intracellular)
   Genes: Tmz1t_2047

18. Polyphosphate:D-glucose 6-phosphotransferase, EC 2.7.1.63
   an oligophosphate + alpha-D-glucose ⇌ an oligophosphate + alpha-D-glucose 6-phosphate(2-)  (intracellular)
   Genes: Tmz1t_2047

19. ATP:D-fructose 6-phosphotransferase, EC 2.7.1.1, 2.7.1.4
   H(+) + ADP + beta-D-fructofuranose 6-phosphate(2-) ⇌ beta-D-fructofuranose + ATP  (intracellular)
   Genes: Tmz1t_4078

20. UDP-glucuronate 4-epimerase, EC 5.1.3.6
   UDP-alpha-D-galacturonate ⇌ UDP-alpha-D-glucuronate(3-)  (intracellular)
   Genes: Tmz1t_3455

21. UDP-glucose:NAD+ 6-oxidoreductase, EC 1.1.1.22
   H2O + UDP-D-glucose(2-) + 2 NAD(+) ⇌ 3 H(+) + 2 NADH(2-) + UDP-alpha-D-glucuronate(3-)  (intracellular)
   Genes: Tmz1t_1121 or Tmz1t_1858 or MetaCyc_GHEJ_1127_MONOMER or MetaCyc_GHEJ_1881_MONOMER

22. UDP-N-acetylmuramate:NADP+ oxidoreductase, EC 1.1.1.158
   H(+) + NADH(2-) + UDP-N-acetyl-3-O-(1-carboxylatovinyl)-alpha-D-glucosamine ⇌ UDP-N-acetyl-alpha-D-muramate + NAD(+)  (intracellular)
   Genes: Tmz1t_0637

23. R06894, EC 1.1.1.-
   H2O + 2 NAD(+) + UDP-N-acetyl-alpha-D-galactosamine ⇌ 2 H(+) + H(+) + 2 NADH(2-) + UDP-N-2-acetamido-2-deoxy-alpha-D-glucuronate  (intracellular)
   Genes: Tmz1t_1116

24. CDP-4-dehydro-3,6-dideoxy-D-glucose:NAD+ 3-oxydoreductase, EC 1.17.1.1
   H(+) + NADH(2-) + CDP-4-dehydro-6-deoxy-D-glucose(2-) ⇌ CDP-4-dehydro-3,6-dideoxy-D-glucose(2-) + H2O + NAD(+)  (intracellular)
   Genes: Tmz1t_2877 or Tmz1t_3724

25. CDP-4-dehydro-3,6-dideoxy-D-glucose:NADP+ 3-oxydoreductase, EC 1.17.1.1
   H(+) + CDP-4-dehydro-6-deoxy-D-glucose(2-) + NADPH ⇌ CDP-4-dehydro-3,6-dideoxy-D-glucose(2-) + H2O + NADP(+)  (intracellular)
   Genes: Tmz1t_2877 or Tmz1t_3724

26. UDP-N-acetylmuramate:NADP+ oxidoreductase, EC 1.1.1.158
   H(+) + UDP-N-acetyl-3-O-(1-carboxylatovinyl)-alpha-D-glucosamine + NADPH ⇌ NADP(+) + UDP-N-acetyl-alpha-D-muramate  (intracellular)
   Genes: Tmz1t_0637 or MetaCyc_GHEJ_642_MONOMER

27. UDP-N-acetyl-D-glucosamine 2-epimerase, EC 3.2.1.-, 3.2.1.183, 5.1.3.14
   H2O + UDP-N-acetyl-alpha-D-glucosamine(2-) ⇌ H(+) + UDP + N-acetyl-alpha-D-mannosamine  (intracellular)
   Genes: Tmz1t_1123 or Tmz1t_3277 or Tmz1t_3778 or Tmz1t_3803

28. phosphoenolpyruvate:N-acetyl-D-mannosamine C-(1-carboxyvinyl)transferase (phosphate-hydrolysing, 2-carboxy-2-oxoethyl-forming), EC 2.5.1.56, 4.1.3.19
   H2O + N-acetyl-alpha-D-mannosamine + phosphoenolpyruvate ⇌ N-acetylneuraminate + phosphate  (intracellular)
   Genes: Tmz1t_2878

29. UDP-4-deoxy-4-formamido-L-arabinose:undecaprenyl-phosphate 4-deoxy-4-formamido-L-arabinosyltransferase, EC 2.4.2.-, 2.7.8.30, 2.7.8.-
   UDP-4-deoxy-4-formamido-beta-L-arabinose + ditrans,octacis-undecaprenyl phosphate ⇌ 4-deoxy-4-formamido-alpha-L-arabinopyranosyl di-trans,octa-cis-undecaprenyl phosphate + UDP  (intracellular)
   Genes: Tmz1t_3259

30. UDP-N-acetyl-D-glucosamine 2-epimerase, EC 5.1.3.14
   UDP-N-acetyl-alpha-D-glucosamine(2-) ⇌ UDP-N-acetyl-alpha-D-mannosamine  (intracellular)
   Genes: Tmz1t_1123 or Tmz1t_3277 or Tmz1t_3778 or Tmz1t_3803 or MetaCyc_GHEJ_1129_MONOMER or MetaCyc_GHEJ_3231_MONOMER or MetaCyc_GHEJ_3747_MONOMER or MetaCyc_GHEJ_3773_MONOMER

31. UDP-N-acetyl-D-glucosamine 4-epimerase, EC 5.1.3.2, 5.1.3.7
   UDP-N-acetyl-alpha-D-glucosamine(2-) ⇌ UDP-N-acetyl-alpha-D-galactosamine  (intracellular)
   Genes: Tmz1t_3795

32. Phosphoenolpyruvate:UDP-N-acetyl-D-glucosamine 1-carboxyvinyl-transferase, EC 2.5.1.7
   UDP-N-acetyl-alpha-D-glucosamine(2-) + phosphoenolpyruvate ⇌ UDP-N-acetyl-3-O-(1-carboxylatovinyl)-alpha-D-glucosamine + phosphate  (intracellular)
   Genes: Tmz1t_0897 or MetaCyc_GHEJ_904_MONOMER

33. chitobiose N-acetylglucosaminohydrolase, EC 3.2.1.52
   N,N'-diacetylchitobiose + H2O ⇌ 2 N-acetyl-D-glucosamine  (intracellular)
   Genes: Tmz1t_2307 or MetaCyc_GHEJ_2341_MONOMER

34. CDPglucose 4,6-hydro-lyase, EC 4.2.1.45
   CDP-4-dehydro-6-deoxy-D-glucose(2-) + H2O ⇌ CDP-D-glucose(2-)  (intracellular)
   Genes: Tmz1t_2876 or MetaCyc_GHEJ_2814_MONOMER

35. phosphoenolpyruvate:N-acetyl-D-mannosamine-6-phosphate C-(1-carboxyvinyl)transferase (phosphate-hydrolysing, 2-carboxy-2-oxoethyl-forming), EC 2.5.1.56, 2.5.1.57
   N-acetyl-D-mannosamine-6-phosphate + H2O + phosphoenolpyruvate ⇌ N-acetylneuraminate-9-phosphate + phosphate  (intracellular)
   Genes: Tmz1t_2878

36. Chitin amidohydrolase, EC 3.5.1.41
   H2O + chitin ⇌ acetate + chitosan  (intracellular)
   Genes: MetaCyc_GHEJ_1353_MONOMER

37. Chitosan N-acetylglucosaminohydrolase, EC 3.2.1.132
   H2O + chitosan ⇌ D-glucosaminide + chitosan  (intracellular)
   Genes: Tmz1t_3574